One subsystem of Path2Models BMID000000142638, a genome-scale metabolic model of Mycobacterium tuberculosis (strain CCDC5079): 1 reaction and 1 gene.
The model assigns no subsystems; reactions are grouped by the KEGG pathway of their KEGG reaction, so a group may be only a fragment of its pathway. Arrows are two-way because the pipeline did not curate directions.

1. R07940, EC 2.3.1.5
   1,7-dimethylxanthine <=> 5-acetamido-6-formamido-3-methyluracil  (intracellular)
   Genes: CCDC5079_3307

Subsystem: Caffeine metabolism